Histidine metabolism in Saccharomyces cerevisiae S288C
Subsystem of tarmodooiiiuuu (hongzhonglu/AlphaGEM), a genome-scale metabolic model of Saccharomyces cerevisiae S288C. It holds 12 reactions and 9 genes.

1. ATP phosphoribosyltransferase, EC 2.4.2.17
   ATP + PRPP => 5-phosphoribosyl-ATP + diphosphate  (cytosol)
   Genes: P40373

2. phosphoribosyl-ATP pyrophosphatase, EC 1.1.1.23, 3.5.4.19, 3.6.1.31
   5-phosphoribosyl-ATP + H2O => 1-(5-phosphoribosyl)-5'-AMP + diphosphate + H+  (cytosol)
   Genes: Q9P777

3. phosphoribosyl-AMP cyclohydrolase, EC 1.1.1.23, 3.5.4.19, 3.6.1.31
   1-(5-phosphoribosyl)-5'-AMP + H2O => 1-(5-phospho-D-ribosyl)-5-[(5-phospho-D-ribosylamino)methylideneamino]imidazole-4-carboxamide  (cytosol)
   Genes: Q9P777
   Evidence: PMID 7049842

4. 1-(5-phosphoribosyl)-5-[(5-phosphoribosylamino)methylideneamino)imidazole-4-carboxamide isomerase, EC 5.3.1.16
   1-(5-phospho-D-ribosyl)-5-[(5-phospho-D-ribosylamino)methylideneamino]imidazole-4-carboxamide => 5-[(5-phospho-1-deoxy-D-ribulos-1-ylamino)methylideneamino]-1-(5-phospho-D-ribosyl)imidazole-4-carboxamide  (cytosol)
   Genes: Q10184

5. Imidazole-glycerol-3-phosphate synthase, EC 2.4.2.-, 4.1.3.-
   5-[(5-phospho-1-deoxy-D-ribulos-1-ylamino)methylideneamino]-1-(5-phospho-D-ribosyl)imidazole-4-carboxamide + L-glutamine => AICAR + D-erythro-1-(imidazol-4-yl)glycerol 3-phosphate + H+ + L-glutamate  (cytosol)
   Genes: O94303

6. imidazoleglycerol-phosphate dehydratase, EC 4.2.1.19
   D-erythro-1-(imidazol-4-yl)glycerol 3-phosphate => 3-(imidazol-4-yl)-2-oxopropyl dihydrogen phosphate + H2O  (cytosol)
   Genes: P40374

7. histidinol-phosphate transaminase, EC 2.6.1.9
   3-(imidazol-4-yl)-2-oxopropyl dihydrogen phosphate + L-glutamate => 2-oxoglutarate + L-histidinol phosphate  (cytosol)
   Genes: P36605

8. histidinol-phosphatase, EC 3.1.3.15
   H2O + L-histidinol phosphate => L-histidinol + phosphate  (cytosol)
   Genes: O14059

9. histidinol dehydrogenase, EC 1.1.1.23, 3.5.4.19, 3.6.1.31
   H2O + L-histidinol + 2 NAD => 3 H+ + L-histidine + 2 NADH  (cytosol)
   Genes: Q9P777

10. hnRNP arginine N-methyltransferase, EC 2.1.1.-
   L-histidine + S-adenosyl-L-methionine => H+ + N(pros)-methyl-L-histidine + S-adenosyl-L-homocysteine  (cytosol)
   Genes: Q9URX7
   Evidence: PMID 8647869
   Note: MetaNetX ID curated (PR #220)

11. S-adenosyl-L-methionine:carnosine N-methyltransferase, EC 2.1.1.22
   S-adenosyl-L-methionine + carnosine <=> H+ + S-adenosyl-L-homocysteine + anserine  (cytosol)
   Genes: Q9Y7J3
   Note: added after new annotation (PR #142)

12. raffinose invertase
   H2O + raffinose => D-fructose + melibiose  (extracellular space)
   Evidence: PMID 4967422
   Note: model.S(612,2007) curated (PR #222)

Genes: Q10184, P40373, Q9P777, O14059, P36605, Q9URX7, O94303, P40374, Q9Y7J3